Cysteine and methionine metabolism - Salmonella enterica subsp. enterica serovar Typhimurium ST4/74
KEGG pathway seb00270
Organism: Salmonella enterica subsp. enterica serovar Typhimurium ST4/74 (Prokaryotes > Bacteria > Enterobacteria > Salmonella)
The steps and any description are KEGG's general ones. This genome's genes are matched to them by orthology.
Class: Metabolism > Amino acid metabolism

Cysteine and methionine are sulfur-containing amino acids. Cysteine is synthesized from serine through different pathways in different organism groups. In bacteria and plants, cysteine is converted from serine (via acetylserine) by transfer of hydrogen sulfide. In animals, methionine-derived homocysteine is used as sulfur source and its condensation product with serine (cystathionine) is converted to cysteine. Cysteine is metabolized to pyruvate in multiple routes. Methionine is an essential amino acid, which animals cannot synthesize. In bacteria and plants, methionine is synthesized from aspartate. S-Adenosylmethionine (SAM), synthesized from methionine and ATP, is a methyl group donor in many important transfer reactions including DNA methylation for regulation of gene expression. SAM may also be used to regenerate methionine in the methionine salvage pathway.

## Methionine biosynthesis, aspartate => homoserine => methionine (module M00017, complete in this genome)
Step 1: L-Aspartate => 4-Phospho-L-aspartate. ATP + L-Aspartate <=> ADP + 4-Phospho-L-aspartate (R00480, EC 2.7.2.4). Catalysed by aspartate kinase: lysC (STM474_4414); bifunctional aspartokinase / homoserine dehydrogenase 1: thrA (STM474_0002); bifunctional aspartokinase / homoserine dehydrogenase 2: metL (STM474_4285).
Step 2: 4-Phospho-L-aspartate => L-Aspartate 4-semialdehyde. L-Aspartate 4-semialdehyde + Orthophosphate + NADP+ <=> 4-Phospho-L-aspartate + NADPH + H+ (R02291, EC 1.2.1.11). Catalysed by aspartate-semialdehyde dehydrogenase: asd (STM474_3706).
Step 3: L-Aspartate 4-semialdehyde <=> L-Homoserine. L-Homoserine + NAD+ <=> L-Aspartate 4-semialdehyde + NADH + H+ (R01773, EC 1.1.1.3). Catalysed by bifunctional aspartokinase / homoserine dehydrogenase 1: thrA; bifunctional aspartokinase / homoserine dehydrogenase 2: metL. Alternatively: L-Homoserine + NADP+ <=> L-Aspartate 4-semialdehyde + NADPH + H+ (R01775, EC 1.1.1.3). Catalysed by bifunctional aspartokinase / homoserine dehydrogenase 1: thrA; bifunctional aspartokinase / homoserine dehydrogenase 2: metL.
Step 4: L-Homoserine <=> O-Succinyl-L-homoserine. Succinyl-CoA + L-Homoserine <=> CoA + O-Succinyl-L-homoserine (R01777, EC 2.3.1.46). Catalysed by homoserine O-succinyltransferase/O-acetyltransferase: metA (STM474_4371).
Step 5: O-Succinyl-L-homoserine => L-Cystathionine. O-Succinyl-L-homoserine + L-Cysteine <=> L-Cystathionine + Succinate (R03260, EC 2.5.1.48). Catalysed by cystathionine gamma-synthase: metB (STM474_4284).
Step 6: From the product of step 3: L-Homoserine => O-Phospho-L-homoserine. ATP + L-Homoserine <=> ADP + O-Phospho-L-homoserine (R01771, EC 2.7.1.39). Catalysed by homoserine kinase: thrB (STM474_0003).
Step 7: O-Phospho-L-homoserine => L-Cystathionine. Reaction R13363. No gene is listed for this step.
Step 8: L-Cystathionine => L-Homocysteine. L-Cystathionine + H2O <=> L-Homocysteine + Ammonia + Pyruvate (R01286, EC 4.4.1.13). Catalysed by cysteine-S-conjugate beta-lyase: metC (STM474_3312); cysteine-S-conjugate beta-lyase: STM474_1569.
Step 9: L-Homocysteine => L-Methionine. 5-Methyltetrahydrofolate + L-Homocysteine <=> Tetrahydrofolate + L-Methionine (R00946, EC 2.1.1.13). Catalysed by 5-methyltetrahydrofolate--homocysteine methyltransferase: metH (STM474_4378). Alternatively: 5-Methyltetrahydropteroyltri-L-glutamate + L-Homocysteine <=> Tetrahydropteroyltri-L-glutamate + L-Methionine (R04405, EC 2.1.1.14). Catalysed by 5-methyltetrahydropteroyltriglutamate--homocysteine methyltransferase: metE (STM474_4143).

## Cysteine biosynthesis, serine => cysteine (module M00021, complete in this genome)
Step 1: L-Serine <=> O-Acetyl-L-serine. L-Serine + Acetyl-CoA <=> O-Acetyl-L-serine + CoA (R00586, EC 2.3.1.30). Catalysed by serine O-acetyltransferase: cysE (STM474_3872).
Step 2: O-Acetyl-L-serine + Hydrogen sulfide => L-Cysteine. O-Acetyl-L-serine + Hydrogen sulfide <=> L-Cysteine + Acetate (R00897, EC 2.5.1.47). Catalysed by cysteine synthase: cysK (STM474_2532), STM474_0479.

## Cysteine biosynthesis, methionine => cysteine (module M00609, partly present)
Step 1: L-Methionine => S-Adenosyl-L-methionine. Orthophosphate + Diphosphate + S-Adenosyl-L-methionine <=> ATP + L-Methionine + H2O (R00177, EC 2.5.1.6). Catalysed by S-adenosylmethionine synthetase: metK (STM474_3238).
Step 2: S-Adenosyl-L-methionine => S-Adenosyl-L-homocysteine. Reaction R10404. No gene is listed for this step.
Step 3: S-Adenosyl-L-homocysteine => S-Ribosyl-L-homocysteine. S-Adenosyl-L-homocysteine + H2O <=> S-Ribosyl-L-homocysteine + Adenine (R00194, EC 3.2.2.9). Catalysed by adenosylhomocysteine nucleosidase: pfs (STM474_0216).
Step 4: S-Ribosyl-L-homocysteine => L-Homocysteine. S-Ribosyl-L-homocysteine <=> (S)-4,5-Dihydroxypentane-2,3-dione + L-Homocysteine (R01291, EC 4.4.1.21). Catalysed by S-ribosylhomocysteine lyase: luxS (STM474_2955).
Step 5: L-Homocysteine => L-Cystathionine. Reaction R10305. No gene is listed for this step.
Step 6: L-Cystathionine <=> L-Cysteine. Reaction R01001. No gene is listed for this step.

## Further reactions
* S-Adenosyl-L-methionine => S-Adenosylmethioninamine. S-Adenosyl-L-methionine + H+ <=> S-Adenosylmethioninamine + CO2 (R00178, EC 4.1.1.50). Catalysed by S-adenosylmethionine decarboxylase: speD (STM474_0174).
* S-Adenosylmethioninamine => 5'-Methylthioadenosine. S-Adenosylmethioninamine + Putrescine <=> 5'-Methylthioadenosine + Spermidine (R01920, EC 2.5.1.16). Catalysed by spermidine synthase: speE (STM474_0175).
* 5'-Methylthioadenosine => 5-Methylthio-D-ribose. 5'-Methylthioadenosine + H2O <=> Adenine + 5-Methylthio-D-ribose (R01401, EC 3.2.2.9). Catalysed by adenosylhomocysteine nucleosidase: pfs.
* 5'-Methylthioadenosine => S-Methyl-5-thio-D-ribose 1-phosphate. 5'-Methylthioadenosine + Orthophosphate <=> Adenine + S-Methyl-5-thio-D-ribose 1-phosphate (R01402, EC 2.4.2.28). Catalysed by purine-nucleoside/S-methyl-5'-thioadenosine phosphorylase / adenosine deaminase: yfih (STM474_2774).
* 4-Methylthio-2-oxobutanoic acid => L-Methionine. 4-Methylthio-2-oxobutanoic acid + L-Glutamate <=> L-Methionine + 2-Oxoglutarate (R07396, EC 2.6.1.57). Catalysed by aromatic-amino-acid transaminase: tyrB (STM474_4442).
* S-Adenosyl-L-methionine => S-Adenosyl-L-homocysteine. S-Adenosyl-L-methionine + DNA cytosine <=> S-Adenosyl-L-homocysteine + 5-Methylcytosine in DNA (R04858, EC 2.1.1.37). Catalysed by DNA (cytosine-5)-methyltransferase 1: dcm (STM474_2023).
* L-Homoserine => O-Acetyl-L-homoserine. Acetyl-CoA + L-Homoserine <=> CoA + O-Acetyl-L-homoserine (R01776, EC 2.3.1.31). Catalysed by homoserine O-succinyltransferase/O-acetyltransferase: metA.
* O-Acetyl-L-homoserine => L-Homocysteine. O-Acetyl-L-homoserine + Thiosulfate + Thioredoxin + H+ <=> L-Homocysteine + Sulfite + Thioredoxin disulfide + Acetate (R02026). Catalysed by cystathionine gamma-synthase: metB.
* O-Acetyl-L-homoserine => L-Cystathionine. O-Acetyl-L-homoserine + L-Cysteine <=> L-Cystathionine + Acetate (R03217, EC 2.5.1.48). Catalysed by cystathionine gamma-synthase: metB.
* O-Succinyl-L-homoserine => 2-Oxobutanoate. O-Succinyl-L-homoserine + H2O <=> 2-Oxobutanoate + Succinate + Ammonia (R00999, EC 2.5.1.48). Catalysed by cystathionine gamma-synthase: metB.
* 2-Oxobutanoate <=> (S)-2-Aminobutanoate. (S)-2-Aminobutanoate + 2-Oxoglutarate <=> 2-Oxobutanoate + L-Glutamate (R10991, EC 2.6.1.42). Catalysed by branched-chain amino acid aminotransferase: ilvE (STM474_4081).
* (S)-2-Aminobutanoate => gamma-L-Glutamyl-L-2-aminobutyrate. ATP + L-Glutamate + (S)-2-Aminobutanoate <=> ADP + Orthophosphate + gamma-L-Glutamyl-L-2-aminobutyrate (R10993, EC 6.3.2.2). Catalysed by glutamate---cysteine ligase: gshA (STM474_2956).
* O-Succinyl-L-homoserine => L-Homocysteine. O-Succinyl-L-homoserine + Hydrogen sulfide <=> L-Homocysteine + Succinate (R01288, EC 2.5.1.48). Catalysed by cystathionine gamma-synthase: metB.
* L-Cysteine <=> Pyruvate. L-Cysteine + H2O <=> Hydrogen sulfide + Pyruvate + Ammonia (R00782, EC 4.4.1.13, 4.4.1.28). Catalysed by cysteine-S-conjugate beta-lyase: metC; cysteine-S-conjugate beta-lyase: STM474_1569; L-cysteine desulfidase: STM474_0479.
* 3-Sulfino-L-alanine => 3-Sulfinylpyruvate. 3-Sulfino-L-alanine + 2-Oxoglutarate <=> 3-Sulfinylpyruvate + L-Glutamate (R02619, EC 2.6.1.1). Catalysed by aspartate aminotransferase: aspC (STM474_0984).
* Mercaptopyruvate => Pyruvate. Mercaptopyruvate + Thioredoxin <=> Hydrogen sulfide + Pyruvate + Thioredoxin disulfide (R03105, EC 2.8.1.2). Catalysed by thiosulfate/3-mercaptopyruvate sulfurtransferase: sseA (STM474_2635).
* L-Cysteine <=> Mercaptopyruvate. L-Cysteine + 2-Oxoglutarate <=> Mercaptopyruvate + Glutamate (R00896, EC 2.6.1.1). Catalysed by aspartate aminotransferase: aspC.
* L-Cysteate <=> 3-Sulfopyruvate. L-Cysteate + 2-Oxoglutarate <=> 3-Sulfopyruvate + L-Glutamate (R02433, EC 2.6.1.1). Catalysed by aspartate aminotransferase: aspC.
* L-Cysteine <=> D-Cysteine (R00903, EC 5.1.1.10). Catalysed by amino-acid racemase: ygeA (STM474_3162).
* D-Cysteine => Pyruvate. D-Cysteine + H2O <=> Hydrogen sulfide + Ammonia + Pyruvate (R01874, EC 4.4.1.15). Catalysed by D-cysteine desulfhydrase: yedO (STM474_1984).
* L-Cystine => Thiocysteine. L-Cystine + H2O <=> Pyruvate + Ammonia + Thiocysteine (R02408, EC 4.4.1.13). Catalysed by cysteine-S-conjugate beta-lyase: metC; cysteine-S-conjugate beta-lyase: STM474_1569.
* L-Serine => Dehydroalanine. L-Serine <=> Dehydroalanine + H2O (R00590, EC 4.3.1.17). Catalysed by L-serine dehydratase: sdaA (STM474_1848), STM474_2285, sdaB (STM474_3116), tdcG (STM474_3394).
* O-Phospho-L-serine <=> 3-Phosphonooxypyruvate. O-Phospho-L-serine + 2-Oxoglutarate <=> 3-Phosphonooxypyruvate + L-Glutamate (R04173, EC 2.6.1.52). Catalysed by phosphoserine aminotransferase: serC (STM474_0963).
* 3-Phosphonooxypyruvate <=> 3-Phospho-D-glycerate. 3-Phospho-D-glycerate + NAD+ <=> 3-Phosphonooxypyruvate + NADH + H+ (R01513, EC 1.1.1.95). Catalysed by D-3-phosphoglycerate dehydrogenase / 2-oxoglutarate reductase: serA (STM474_3209).
* O-Phospho-L-serine => L-Cysteine. O-Phospho-L-serine + Hydrogen sulfide <=> L-Cysteine + Orthophosphate (R07274, EC 2.5.1.47). Catalysed by cysteine synthase: cysK, STM474_0479.
* O-Acetyl-L-serine => S-Sulfo-L-cysteine. O-Acetyl-L-serine + Thiosulfate <=> S-Sulfo-L-cysteine + Acetate (R03132, EC 2.5.1.144). Catalysed by S-sulfo-L-cysteine synthase (O-acetyl-L-serine-dependent): cysM (STM474_2543).
* L-Methionine S-oxide => L-Methionine. L-Methionine + Thioredoxin disulfide + H2O <=> L-Methionine S-oxide + Thioredoxin (R02025, EC 1.8.4.14). Catalysed by L-methionine (R)-S-oxide reductase: yebR (STM474_1870).
* (2R)-3-Sulfolactate <=> 3-Sulfopyruvate. (2R)-3-Sulfolactate + NAD+ <=> 3-Sulfopyruvate + NADH + H+ (R07136, EC 1.1.1.37). Catalysed by malate dehydrogenase: mdh (STM474_3519).

## Compounds on the reference map, across all species
S-Adenosyl-L-methionine; S-Adenosyl-L-homocysteine; Pyruvate; L-Alanine; L-Aspartate; Glutathione; Sulfate; L-Serine; L-Methionine; Sulfite; L-Cysteine; 2-Oxobutanoate; L-Homocysteine; 5'-Methylthioadenosine; 3-Phospho-D-glycerate; L-Homoserine; Hydrogen sulfide; Methanethiol; L-Aspartate 4-semialdehyde; L-Cystine; L-Cysteate; 3-Sulfino-L-alanine; D-Cysteine; Mercaptopyruvate; O-Acetyl-L-serine; O-Phospho-L-serine; O-Acetyl-L-homoserine; O-Phospho-L-homoserine; O-Succinyl-L-homoserine; S-Adenosylmethioninamine; 4-Methylthio-2-oxobutanoic acid; 1-Aminocyclopropane-1-carboxylate; L-Homocystine; Thiocysteine; Dehydroalanine; L-Cystathionine; (S)-2-Aminobutanoate; L-Methionine S-oxide; 4-Phospho-L-aspartate; 5-Methylthio-D-ribose; N-Formylmethionine; 3-Phosphonooxypyruvate; S-Inosyl-L-homocysteine; S-Ribosyl-L-homocysteine; S-Methyl-5-thio-D-ribose 1-phosphate; S-Methyl-5-thio-D-ribulose 1-phosphate; Nicotianamine; Aminoacyl-L-methionine; S-Glutathionyl-L-cysteine; 3-Sulfinylpyruvate; 3-Sulfopyruvate; 3-Mercaptolactate; S-Sulfo-L-cysteine; Ethylene; 3-(Methylthio)propanoate; Sulfur dioxide; 1-Deoxy-D-xylulose 5-phosphate; HSO3-; (S)-3-Sulfolactate; (2R)-3-Sulfolactate; 1,2-Dihydroxy-5-(methylthio)pent-1-en-3-one; 2,3-Diketo-5-methylthiopentyl-1-phosphate; 2-Hydroxy-3-keto-5-methylthiopentenyl-1-phosphate; N-Acyl-L-homoserine lactone; 5'-S-Methyl-5'-thioinosine; gamma-L-Glutamyl-L-2-aminobutyrate; Ophthalmate; S-Methyl-1-thio-D-xylulose 5-phosphate

## Modules complete in this genome
* Cysteine biosynthesis, serine => cysteine (M00021)
* Methionine biosynthesis, aspartate => homoserine => methionine (M00017)

## Related pathways
* Glycolysis / Gluconeogenesis; Alanine, aspartate and glutamate metabolism; Glycine, serine and threonine metabolism; Valine, leucine and isoleucine biosynthesis; Taurine and hypotaurine metabolism; Glutathione metabolism; Pyruvate metabolism; Propanoate metabolism; Pantothenate and CoA biosynthesis; Terpenoid backbone biosynthesis; Sulfur metabolism
